Valine, leucine and isoleucine degradation in an organism or community that the file does not name
Subsystem of Enterobacter_6 (cgj-tang/MAMBO_MCMC_run), a genome-scale metabolic model of an organism or community that the file does not name. It holds 7 reactions and 8 genes.
The model file names no subsystems; reactions are grouped by the subsystem or pathway that their identifiers have in BiGG, VMH, KEGG or MetaCyc, so a group may be only a fragment of its pathway.

- H2O + Methacrylyl-CoA <=> (S)-3-Hydroxyisobutyryl-CoA in the cytosol_0. (S)-3-Hydroxyisobutyryl-CoA hydro-lyase (EC 4.2.1.17), encoded by (kb|g.3092.peg.3639) or (kb|g.3092.peg.4866).
- NAD + 2-methyl-3-hydroxy-butyryl-CoA <=> NADH + H+ + 2-Methylacetoacetyl-CoA in the cytosol_0. (2S,3S)-3-hydroxy-2-methylbutanoyl-CoA:NAD+ oxidoreductase (EC 1.1.1.178, 1.1.1.35), encoded by unknown gene and ((kb|g.3092.peg.3639) or (kb|g.3092.peg.4866)).
- Acetyl-CoA + Propionyl-CoA <=> CoA + 2-Methylacetoacetyl-CoA in the cytosol_0. Propanoyl-CoA:acetyl-CoA C-acyltransferase (EC 2.3.1.16, 2.3.1.9), encoded by (kb|g.3092.peg.1673) or (kb|g.3092.peg.4239) or (kb|g.3092.peg.3260) or (kb|g.3092.peg.3293) or (kb|g.3092.peg.1140).
- 2-Oxoglutarate + L-Leucine <=> L-Glutamate + 4MOP in the cytosol_0. L-Leucine:2-oxoglutarate aminotransferase (EC 2.6.1.42, 2.6.1.6, 2.6.1.67), encoded by kb|g.3092.peg.4146.
- 2-Oxoglutarate + L-Isoleucine <=> L-Glutamate + 3MOP in the cytosol_0. L-Isoleucine:2-oxoglutarate aminotransferase (EC 2.6.1.42), encoded by kb|g.3092.peg.4146.
- 2-Oxoglutarate + L-Valine <=> L-Glutamate + 3-Methyl-2-oxobutanoate in the cytosol_0. L-Valine:2-oxoglutarate aminotransferase (EC 2.6.1.42, 2.6.1.6), encoded by kb|g.3092.peg.4146.
- 2-methyl-3-hydroxy-butyryl-CoA <=> H2O + Tiglyl-CoA in the cytosol_0. (2S,3S)-3-Hydroxy-2-methylbutanoyl-CoA hydro-liase (EC 4.2.1.17), encoded by (kb|g.3092.peg.3639) or (kb|g.3092.peg.4866).

Genes: kb|g.3092.peg.3639, kb|g.3092.peg.4866, kb|g.3092.peg.4146, kb|g.3092.peg.1673, kb|g.3092.peg.4239, kb|g.3092.peg.3260, kb|g.3092.peg.3293, kb|g.3092.peg.1140